Reactions with no subsystem in Mycoplasmopsis bovis PG45
Subsystem of KBase model GCF_000183385.1, a genome-scale metabolic model of Mycoplasmopsis bovis PG45. It holds 154 reactions and 113 genes.

1. DNA replication
   → DNA replication  (cytosol)
   Genes: scpB [MBOVPG45_RS04150] and MBOVPG45_RS02580 and holA [MBOVPG45_RS01820] and MBOVPG45_RS02680 and MBOVPG45_RS03870 and MBOVPG45_RS01940 and topA [MBOVPG45_RS02690] and ligA [MBOVPG45_RS01855] and dnaX [MBOVPG45_RS03890] and MBOVPG45_RS02270 and MBOVPG45_RS00010 and parC [MBOVPG45_RS03290] and gyrA [MBOVPG45_RS01220] and MBOVPG45_RS04155 and dnaG [MBOVPG45_RS02735] and MBOVPG45_RS04255 and MBOVPG45_RS03385 and dnaA [MBOVPG45_RS00005] and parE [MBOVPG45_RS03295]

2. GramNegativeBiomass auto biomass
   35.5403 H2O + 40.1102 ATP + 0.00309647 NAD + 0.00309647 NADP + 0.00309647 CoA + 0.00309647 FAD + 0.00309647 Pyridoxal phosphate + 0.00309647 S-Adenosyl-L-methionine + 0.219088 L-Glutamate + 0.00309647 Heme + 0.00309647 Mn2+ + 0.50987 Glycine + 0.00309647 Zn2+ + 0.427934 L-Alanine + 0.135407 GTP + 0.285438 L-Lysine + 0.200831 L-Aspartate + 0.00309647 GSH + 0.00309647 Sulfate + 0.246697 L-Arginine + 0.0841036 CTP + 0.219088 L-Glutamine + 0.179456 L-Serine + 0.00309647 TPP + 0.00309647 Cu2+ + 0.127801 L-Methionine + 0.0908319 UTP + 0.00309647 Ca2+ + 0.0472019 L-Tryptophan + 0.154519 L-Phenylalanine + 0.120677 L-Tyrosine + 0.0761465 L-Cysteine + 0.00309647 Tetrahydrofolate + 0.00309647 Cl- + 0.375389 L-Leucine + 0.0226581 dATP + 0.00309647 Putrescine + 0.0792636 L-Histidine + 0.184355 L-Proline + 0.200831 L-Asparagine + 0.00309647 Co2+ + 0.352233 L-Valine + 0.211073 L-Threonine + 0.00309647 Calomide + 0.00309647 10-Formyltetrahydrofolate + 0.00309647 K+ + 0.00309647 Riboflavin + 0.00939012 dGTP + 0.00309647 Mg + 0.00309647 Spermidine + 0.241799 L-Isoleucine + 0.00309647 5-Methyltetrahydrofolate + 0.00939012 dCTP + 0.0226581 TTP + 0.00309647 Siroheme + 0.0250106 Bactoprenyl diphosphate + 0.00309647 Fe2+ + 0.00309647 fe3 + 0.00309647 ACP + 0.00309647 2-Demethylmenaquinone 8 + 0.0250106 core oligosaccharide lipid A + 0.00309647 Menaquinone 8 + 0.010648 phosphatidylethanolamine dioctadecanoyl + 0.010648 Phosphatidylglycerol dioctadecanoyl + 0.00309647 Ubiquinone-8 + 0.0250106 Peptidoglycan polymer (n subunits) + 0.010648 Diisoheptadecanoylphosphatidylethanolamine + 0.010648 Dianteisoheptadecanoylphosphatidylethanolamine + 0.010648 Diisoheptadecanoylphosphatidylglycerol + 0.010648 Dianteisoheptadecanoylphosphatidylglycerol + 0.010648 Stearoylcardiolipin (B. subtilis) + 0.010648 Isoheptadecanoylcardiolipin (B. subtilis) + 0.010648 Anteisoheptadecanoylcardiolipin (B. subtilis) + Protein biosynthesis + DNA replication + RNA transcription → 40 ADP + 39.9969 Phosphate + 0.484614 PPi + 40 H+ + 0.00309647 Dimethylbenzimidazole + 0.00309647 Cobinamide + Biomass + 0.00309647 apo-ACP + 0.0250106 Peptidoglycan polymer (n-1 subunits)  (cytosol)

3. Peptidoglycan subunit synthesis
   Undecaprenyl-diphospho-N-acetylmuramoyl--N-acetylglucosamine-L-ala-D-glu-meso-2-6-diaminopimeloyl-D-ala-D-ala + Peptidoglycan polymer (n-1 subunits) → Bactoprenyl diphosphate + Peptidoglycan polymer (n subunits)  (cytosol)

4. aminopeptidase, EC 3.4.13.18
   H2O + gly-asp-L ⇌ Glycine + L-Aspartate  (cytosol)
   Genes: map [MBOVPG45_RS01440] or (MBOVPG45_RS03975 and MBOVPG45_RS01080) or MBOVPG45_RS00625

5. Gly-Phe aminopeptidase, EC 3.4.11.2
   H2O + Gly-Phe ⇌ Glycine + L-Phenylalanine  (cytosol)
   Genes: map [MBOVPG45_RS01440] or (MBOVPG45_RS03975 and MBOVPG45_RS01080) or MBOVPG45_RS00625

6. aminopeptidase, EC 3.4.13.18
   H2O + L-alanylglycine ⇌ Glycine + L-Alanine  (cytosol)
   Genes: map [MBOVPG45_RS01440] or (MBOVPG45_RS03975 and MBOVPG45_RS01080) or MBOVPG45_RS00625

7. Gly-Try aminopeptidase, EC 3.4.11.2
   H2O + Gly-Tyr ⇌ Glycine + L-Tyrosine  (cytosol)
   Genes: map [MBOVPG45_RS01440] or (MBOVPG45_RS03975 and MBOVPG45_RS01080) or MBOVPG45_RS00625

8. aminopeptidase, EC 3.4.13.18
   H2O + Gly-Gln ⇌ Glycine + L-Glutamine  (cytosol)
   Genes: map [MBOVPG45_RS01440] or (MBOVPG45_RS03975 and MBOVPG45_RS01080) or MBOVPG45_RS00625

9. Gly-Cys aminopeptidase, EC 3.4.11.2
   H2O + Gly-Cys ⇌ Glycine + L-Cysteine  (cytosol)
   Genes: map [MBOVPG45_RS01440] or (MBOVPG45_RS03975 and MBOVPG45_RS01080) or MBOVPG45_RS00625

10. methionyl aminopeptidase
   H2O + gly-glu-L ⇌ L-Glutamate + Glycine  (cytosol)
   Genes: map [MBOVPG45_RS01440] or (MBOVPG45_RS03975 and MBOVPG45_RS01080) or MBOVPG45_RS00625

11. methionyl aminopeptidase
   H2O + ala-L-glu-L ⇌ L-Glutamate + L-Alanine  (cytosol)
   Genes: map [MBOVPG45_RS01440] or (MBOVPG45_RS03975 and MBOVPG45_RS01080) or MBOVPG45_RS00625

12. methionyl aminopeptidase
   H2O + ala-L-Thr-L ⇌ L-Alanine + L-Threonine  (cytosol)
   Genes: map [MBOVPG45_RS01440] or (MBOVPG45_RS03975 and MBOVPG45_RS01080) or MBOVPG45_RS00625

13. aminopeptidase, EC 3.4.13.18
   H2O + Ala-Gln ⇌ L-Alanine + L-Glutamine  (cytosol)
   Genes: map [MBOVPG45_RS01440] or (MBOVPG45_RS03975 and MBOVPG45_RS01080) or MBOVPG45_RS00625

14. aminopeptidase, EC 3.4.13.18
   H2O + ala-L-asp-L ⇌ L-Alanine + L-Aspartate  (cytosol)
   Genes: map [MBOVPG45_RS01440] or (MBOVPG45_RS03975 and MBOVPG45_RS01080) or MBOVPG45_RS00625

15. aminopeptidase, EC 3.4.13.18
   H2O + Ala-His ⇌ L-Alanine + L-Histidine  (cytosol)
   Genes: map [MBOVPG45_RS01440] or (MBOVPG45_RS03975 and MBOVPG45_RS01080) or MBOVPG45_RS00625

16. methionyl aminopeptidase
   H2O + H+ + met-L-ala-L ⇌ L-Alanine + L-Methionine  (cytosol)
   Genes: map [MBOVPG45_RS01440] or (MBOVPG45_RS03975 and MBOVPG45_RS01080) or MBOVPG45_RS00625

17. rxn00281, EC 2.3.1.-
   Acetyl-CoA + L-Alanine → CoA + 2-Amino-4-oxopentanoate  (cytosol)

18. aminopeptidase, EC 3.4.13.18
   H2O + Gly-Met ⇌ Glycine + L-Methionine  (cytosol)
   Genes: map [MBOVPG45_RS01440] or (MBOVPG45_RS03975 and MBOVPG45_RS01080) or MBOVPG45_RS00625

19. Gly-Leu aminopeptidase, EC 3.4.11.2
   H2O + Gly-Leu ⇌ Glycine + L-Leucine  (cytosol)
   Genes: map [MBOVPG45_RS01440] or (MBOVPG45_RS03975 and MBOVPG45_RS01080) or MBOVPG45_RS00625

20. methionyl aminopeptidase
   H2O + gly-asn-L ⇌ Glycine + L-Asparagine  (cytosol)
   Genes: map [MBOVPG45_RS01440] or (MBOVPG45_RS03975 and MBOVPG45_RS01080) or MBOVPG45_RS00625

21. Threonine dehydrogenase
   NADH + Acetate + Glycine + 2 H+ → H2O + NAD + L-Threonine  (cytosol)

22. Aspartate oxidase
   FAD + L-Aspartate → FADH2 + Iminoaspartate  (cytosol)

23. anteisopentadecanoyl-glycerol-3-phosphate O-acyltransferase, EC 2.3.1.15
   Glycerol-3-phosphate + fa4coa → CoA + 1-anteisopentadecanoyl-sn-glycerol 3-phosphate  (cytosol)
   Genes: plsX [MBOVPG45_RS02590] and plsY [MBOVPG45_RS02245]

24. anteisopentadecanoyl-1-acylglycerol-3-phosphate O-acyltransferase, EC 2.3.1.51
   fa4coa + 1-anteisopentadecanoyl-sn-glycerol 3-phosphate → CoA + H+ + 1,2-dianteisopentadecanoyl-sn-glycerol 3-phosphate  (cytosol)
   Genes: MBOVPG45_RS04160

25. anteisopentadecanoyl-phosphatidate cytidylyltransferase, EC 2.7.7.41
   CTP + 1,2-dianteisopentadecanoyl-sn-glycerol 3-phosphate ⇌ PPi + H+ + CDP-1,2-dianteisopentadecanoylglycerol  (cytosol)
   Genes: MBOVPG45_RS03935

26. anteisopentadecanoyl-CDPdiacylglycerol:sn-glycerol-3-phosphate 3-phosphatidyltransferase, EC 2.7.8.5
   Glycerol-3-phosphate + CDP-1,2-dianteisopentadecanoylglycerol ⇌ CMP + Dianteisopentadecanoylphosphatidylglycerophosphate  (cytosol)
   Genes: pgsA [MBOVPG45_RS03930]

27. methionyl aminopeptidase
   H2O + gly-pro-L → Glycine + L-Proline  (cytosol)
   Genes: map [MBOVPG45_RS01440] or (MBOVPG45_RS03975 and MBOVPG45_RS01080) or MBOVPG45_RS00625

28. stearoyl-1-acylglycerol-3-phosphate O-acyltransferase, EC 2.3.1.51
   H+ + strcoa + 1-octadecanoyl-sn-glycerol 3-phosphate → CoA + 1,2-dioctadecanoyl-sn-glycerol 3-phosphate  (cytosol)
   Genes: MBOVPG45_RS04160

29. isopentadecanoyl-glycerol-3-phosphate O-acyltransferase, EC 2.3.1.15
   Glycerol-3-phosphate + fa3coa → CoA + 1-isopentadecanoyl-sn-glycerol 3-phosphate  (cytosol)
   Genes: plsX [MBOVPG45_RS02590] and plsY [MBOVPG45_RS02245]

30. isopentadecanoyl-1-acylglycerol-3-phosphate O-acyltransferase, EC 2.3.1.51
   fa3coa + 1-isopentadecanoyl-sn-glycerol 3-phosphate → CoA + H+ + 1,2-diisopentadecanoyl-sn-glycerol 3-phosphate  (cytosol)
   Genes: MBOVPG45_RS04160

31. isopentadecanoyl-phosphatidate cytidylyltransferase, EC 2.7.7.41
   CTP + 1,2-diisopentadecanoyl-sn-glycerol 3-phosphate ⇌ PPi + H+ + CDP-1,2-diisopentadecanoylglycerol  (cytosol)
   Genes: MBOVPG45_RS03935

32. isopentadecanoyl-CDPdiacylglycerol:sn-glycerol-3-phosphate 3-phosphatidyltransferase, EC 2.7.8.5
   Glycerol-3-phosphate + CDP-1,2-diisopentadecanoylglycerol ⇌ CMP + Diisopentadecanoylphosphatidylglycerophosphate  (cytosol)
   Genes: pgsA [MBOVPG45_RS03930]

33. guanylate kinase (GMP:dATP)
   H+ + dATP + GMP ⇌ GDP + dADP  (cytosol)
   Genes: gmk [MBOVPG45_RS03125]

34. RNA transcription
   → RNA transcription  (cytosol)
   Genes: rnpA [MBOVPG45_RS00320] and rnc [MBOVPG45_RS02585] and rpoB [MBOVPG45_RS03510] and trmD [MBOVPG45_RS03575] and rpoC [MBOVPG45_RS03505] and MBOVPG45_RS01465 and MBOVPG45_RS02740 and nusA [MBOVPG45_RS03960]

35. aminopeptidase, EC 3.4.13.18
   H2O + Ala-Leu → L-Alanine + L-Leucine  (cytosol)
   Genes: map [MBOVPG45_RS01440] or (MBOVPG45_RS03975 and MBOVPG45_RS01080) or MBOVPG45_RS00625

36. Protein biosynthesis
   → Protein biosynthesis  (cytosol)
   Genes: rpsH [MBOVPG45_RS01375] and rpsE [MBOVPG45_RS01390] and lysS [MBOVPG45_RS03535] and MBOVPG45_RS00380 and rpsB [MBOVPG45_RS02770] and tilS [MBOVPG45_RS04325] and MBOVPG45_RS00740 and rpmA [MBOVPG45_RS01265] and pheS [MBOVPG45_RS00370] and rpsC [MBOVPG45_RS01335] and rplD [MBOVPG45_RS01310] and metG [MBOVPG45_RS03150] and alaS [MBOVPG45_RS02515] and rplC [MBOVPG45_RS01305] and rplP [MBOVPG45_RS01340] and rpsG [MBOVPG45_RS03410] and rplL [MBOVPG45_RS03520] and rplO [MBOVPG45_RS01395] and aspS [MBOVPG45_RS02635] and rplQ [MBOVPG45_RS01470] and rpsD [MBOVPG45_RS01230] and rpsO [MBOVPG45_RS02925] and MBOVPG45_RS04135 and MBOVPG45_RS01370 and rpsR [MBOVPG45_RS02675] and ileS [MBOVPG45_RS02995] and MBOVPG45_RS00205 and rpsP [MBOVPG45_RS03570] and rplW [MBOVPG45_RS01315] and MBOVPG45_RS02255 and rpmH [MBOVPG45_RS00315] and rplI [MBOVPG45_RS02880] and rplS [MBOVPG45_RS03580] and rpmE [MBOVPG45_RS01235] and gatB [MBOVPG45_RS04130] and rpmG [MBOVPG45_RS03175] and rpsM [MBOVPG45_RS01455] and rpsF [MBOVPG45_RS02685] and rpsL [MBOVPG45_RS03415] and rplB [MBOVPG45_RS01320] and rpsJ [MBOVPG45_RS01300] and tyrS [MBOVPG45_RS04210] and rplR [MBOVPG45_RS01385] and trpS [MBOVPG45_RS02165] and rpsK [MBOVPG45_RS01460] and rplE [MBOVPG45_RS01365] and gltX [MBOVPG45_RS01150] and rplV [MBOVPG45_RS01330] and serS [MBOVPG45_RS00305] and rpsI [MBOVPG45_RS01805] and rplA [MBOVPG45_RS00445] and rplU [MBOVPG45_RS01260] and rplT [MBOVPG45_RS01690] and asnS [MBOVPG45_RS01955] and rpsS [MBOVPG45_RS01325] and rpmC [MBOVPG45_RS01345] and fmt [MBOVPG45_RS03585] and rpmI [MBOVPG45_RS01695] and thrS [MBOVPG45_RS02170] and rplF [MBOVPG45_RS01380] and rpsQ [MBOVPG45_RS01350] and rpmF [MBOVPG45_RS00685] and rplN [MBOVPG45_RS01355] and hisS [MBOVPG45_RS02640] and rplX [MBOVPG45_RS01360] and rplJ [MBOVPG45_RS03525] and rpmB [MBOVPG45_RS00535] and rplM [MBOVPG45_RS01810] and argS [MBOVPG45_RS01640] and rpmJ [MBOVPG45_RS01450] and rpsT [MBOVPG45_RS03205]

37. isotetradecanoyl-glycerol-3-phosphate O-acyltransferase, EC 2.3.1.15
   Glycerol-3-phosphate + fa1coa → CoA + 1-isotetradecanoyl-sn-glycerol 3-phosphate  (cytosol)
   Genes: plsX [MBOVPG45_RS02590] and plsY [MBOVPG45_RS02245]

38. isotetradecanoyl-1-acylglycerol-3-phosphate O-acyltransferase, EC 2.3.1.51
   fa1coa + 1-isotetradecanoyl-sn-glycerol 3-phosphate → CoA + H+ + 1,2-diisotetradecanoyl-sn-glycerol 3-phosphate  (cytosol)
   Genes: MBOVPG45_RS04160

39. isotetradecanoyl-phosphatidate cytidylyltransferase, EC 2.7.7.41
   CTP + 1,2-diisotetradecanoyl-sn-glycerol 3-phosphate ⇌ PPi + H+ + CDP-1,2-diisotetradecanoylglycerol  (cytosol)
   Genes: MBOVPG45_RS03935

40. isotetradecanoyl-CDPdiacylglycerol:sn-glycerol-3-phosphate 3-phosphatidyltransferase, EC 2.7.8.5
   Glycerol-3-phosphate + CDP-1,2-diisotetradecanoylglycerol ⇌ CMP + Diisotetradecanoylphosphatidylglycerophosphate  (cytosol)
   Genes: pgsA [MBOVPG45_RS03930]

41. myristoyl-glycerol-3-phosphate O-acyltransferase, EC 2.3.1.15
   Glycerol-3-phosphate + Myristoyl-CoA → CoA + 1-tetradecanoyl-sn-glycerol 3-phosphate  (cytosol)
   Genes: plsX [MBOVPG45_RS02590] and plsY [MBOVPG45_RS02245]

42. myristoyl-1-acylglycerol-3-phosphate O-acyltransferase, EC 2.3.1.51
   H+ + Myristoyl-CoA + 1-tetradecanoyl-sn-glycerol 3-phosphate → CoA + 1,2-ditetradecanoyl-sn-glycerol 3-phosphate  (cytosol)
   Genes: MBOVPG45_RS04160

43. rxn04132
   H2O + 5-Hydroxyisourate → CO2 + H+ + (R)-Allantoin  (cytosol)

44. isohexadecanoyl-glycerol-3-phosphate O-acyltransferase, EC 2.3.1.15
   Glycerol-3-phosphate + fa6coa → CoA + 1-isohexadecanoyl-sn-glycerol 3-phosphate  (cytosol)
   Genes: plsX [MBOVPG45_RS02590] and plsY [MBOVPG45_RS02245]

45. isohexadecanoyl-1-acylglycerol-3-phosphate O-acyltransferase, EC 2.3.1.51
   fa6coa + 1-isohexadecanoyl-sn-glycerol 3-phosphate → CoA + H+ + 1,2-diisohexadecanoyl-sn-glycerol 3-phosphate  (cytosol)
   Genes: MBOVPG45_RS04160

46. isohexadecanoyl-phosphatidate cytidylyltransferase, EC 2.7.7.41
   CTP + 1,2-diisohexadecanoyl-sn-glycerol 3-phosphate ⇌ PPi + H+ + CDP-1,2-diisohexadecanoylglycerol  (cytosol)
   Genes: MBOVPG45_RS03935

47. isohexadecanoyl-CDPdiacylglycerol:sn-glycerol-3-phosphate 3-phosphatidyltransferase, EC 2.7.8.5
   Glycerol-3-phosphate + CDP-1,2-diisohexadecanoylglycerol ⇌ CMP + Diisohexadecanoylphosphatidylglycerophosphate  (cytosol)
   Genes: pgsA [MBOVPG45_RS03930]

48. glycerol-3-phosphate: acyl-coa acyltransferase (16:0), EC 2.3.1.15
   H+ + Glycerol-3-phosphate + Palmitoyl-CoA → CoA + 1-hexadecanoyl-sn-glycerol 3-phosphate  (cytosol)
   Genes: plsX [MBOVPG45_RS02590] and plsY [MBOVPG45_RS02245]

49. palmitoyl-1-acylglycerol-3-phosphate O-acyltransferase, EC 2.3.1.51
   Palmitoyl-CoA + 1-hexadecanoyl-sn-glycerol 3-phosphate → CoA + 1,2-dihexadecanoyl-sn-glycerol 3-phosphate  (cytosol)
   Genes: MBOVPG45_RS04160

50. D-glucose-6-phosphate aldose-ketose-isomerase, EC 5.3.1.9
   D-glucose-6-phosphate ⇌ D-fructose-6-phosphate  (cytosol)
   Genes: MBOVPG45_RS02030 and MBOVPG45_RS02035

51. diphosphate:D-fructose-6-phosphate 1-phosphotransferase, EC 2.7.1.90
   PPi + D-fructose-6-phosphate → Phosphate + H+ + D-fructose-1,6-bisphosphate  (cytosol)

52. Glucosamine-6-phosphate deaminase
   NH3 + D-fructose-6-phosphate → H2O + D-Glucosamine1-phosphate  (cytosol)

53. Dihydrolipoamide:NAD+ oxidoreductase, EC 1.8.1.4
   NAD + Dihydrolipoamide ⇌ NADH + H+ + Lipoamide  (cytosol)
   Genes: lpdA [MBOVPG45_RS00530]

54. rxn04133
   H2O + 5-Hydroxyisourate → CO2 + H+ + Allantoin  (cytosol)

55. (S)-2-methylbutanoyl-CoA:oxygen 2,3-oxidoreductase, EC 1.3.99.2
   2 H2O + 2 Tiglyl-CoA → O2 + 2 2-Methylbutyryl-CoA  (cytosol)

56. 2-methylbutanoyl-CoA:[acyl-carrier-protein] transferase, EC 2.3.1.0
   2-Methylbutyryl-CoA + ACP → CoA + H+ + 2-methylbutyryl-ACP  (cytosol)

57. 4-methyl-3-oxo-hexanoyl-ACP:malonyl-[acyl-carrier-protein] C-acyltransferase (decarboxylating), EC 2.3.1.0
   Malonyl-acyl-carrierprotein- + 2-methylbutyryl-ACP → CO2 + ACP + 4-methyl-3-oxo-hexanoyl-ACP  (cytosol)

58. 3-methylbutanoyl-CoA:[acyl-carrier-protein] transferase, EC 2.3.1.0
   Isovaleryl-CoA + ACP → CoA + H+ + isovaleryl-ACP  (cytosol)

59. 3-methylbutanoyl-ACP:malonyl-[acyl-carrier-protein] C-acyltransferase (decarboxylating), EC 2.3.1.0
   Malonyl-acyl-carrierprotein- + isovaleryl-ACP → CO2 + ACP + 5-methyl-3-oxo-hexanoyl-ACP  (cytosol)

60. [Acyl-carrier-protein] acetyltransferase
   Myristoyl-CoA + ACP → CoA + Myristoyl-ACP  (cytosol)

61. 5-methyl-3-oxo-hexanoyl-ACP:NADP+ oxidoreductase, EC 1.1.1.0
   NADPH + H+ + 5-methyl-3-oxo-hexanoyl-ACP → NADP + 5-methyl-3-hydroxy-hexanoyl-ACP  (cytosol)

62. 5-methyl-3-hydroxy-hexanoyl-ACP hydro-lyase, EC 4.2.1.0
   5-methyl-3-hydroxy-hexanoyl-ACP → H2O + 5-methyl-trans-hex-2-enoyl-ACP  (cytosol)

63. 5-methyl-trans-hex-2-enoyl-ACP:NADP+ oxidoreductase (A-specific), EC 1.3.1.0
   NADPH + H+ + 5-methyl-trans-hex-2-enoyl-ACP → NADP + 5-methyl-hexanoyl-ACP  (cytosol)

64. 5-methyl-hexanoyl-ACP:malonyl-[acyl-carrier-protein] C-acyltransferase (decarboxylating), EC 2.3.1.0
   Malonyl-acyl-carrierprotein- + 5-methyl-hexanoyl-ACP → CO2 + ACP + 7-methyl-3-oxo-octanoyl-ACP  (cytosol)

65. 7-methyl-3-oxo-octanoyl-ACP:NADP+ oxidoreductase, EC 1.1.1.0
   NADPH + H+ + 7-methyl-3-oxo-octanoyl-ACP → NADP + 7-methyl-3-hydroxy-octanoyl-ACP  (cytosol)

66. 7-methyl-3-hydroxy-octanoyl-ACP hydro-lyase, EC 4.2.1.0
   7-methyl-3-hydroxy-octanoyl-ACP → H2O + 7-methyl-trans-oct-2-enoyl-ACP  (cytosol)

67. 7-methyl-trans-oct-2-enoyl-ACP:NAD+ oxidoreductase (A-specific), EC 1.3.1.0
   NADH + H+ + 7-methyl-trans-oct-2-enoyl-ACP → NAD + 7-methyl-octanoyl-ACP  (cytosol)

68. 7-methyl-octanoyl-ACP:malonyl-[acyl-carrier-protein] C-acyltransferase (decarboxylating), EC 2.3.1.0
   Malonyl-acyl-carrierprotein- + 7-methyl-octanoyl-ACP → CO2 + ACP + 9-methyl-3-oxo-decanoyl-ACP  (cytosol)

69. 9-methyl-3-oxo-decanoyl-ACP:NADP+ oxidoreductase, EC 1.1.1.0
   NADPH + H+ + 9-methyl-3-oxo-decanoyl-ACP → NADP + 9-methyl-3-hydroxy-decanoyl-ACP  (cytosol)

70. 9-methyl-3-hydroxy-decanoyl-ACP hydro-lyase, EC 4.2.1.0
   9-methyl-3-hydroxy-decanoyl-ACP → H2O + 9-methyl-trans-dec-2-enoyl-ACP  (cytosol)

71. 9-methyl-trans-dec-2-enoyl-ACP:NAD+ oxidoreductase (A-specific), EC 1.3.1.0
   NADH + H+ + 9-methyl-trans-dec-2-enoyl-ACP → NAD + 9-methyl-decanoyl-ACP  (cytosol)

72. 9-methyl-decanoyl-ACP:malonyl-[acyl-carrier-protein] C-acyltransferase (decarboxylating), EC 2.3.1.0
   Malonyl-acyl-carrierprotein- + 9-methyl-decanoyl-ACP → CO2 + ACP + 11-methyl-3-oxo-dodecanoyl-ACP  (cytosol)

73. 11-methyl-3-oxo-dodecanoyl-ACP:NADP+ oxidoreductase, EC 1.1.1.0
   NADPH + H+ + 11-methyl-3-oxo-dodecanoyl-ACP → NADP + 11-methyl-3-hydroxy-dodecanoyl-ACP  (cytosol)

74. 11-methyl-3-hydroxy-dodecanoyl-ACP hydro-lyase, EC 4.2.1.0
   11-methyl-3-hydroxy-dodecanoyl-ACP → H2O + 11-methyl-trans-dodec-2-enoyl-ACP  (cytosol)

75. 11-methyl-trans-dodec-2-enoyl-ACP:NAD+ oxidoreductase (A-specific), EC 1.3.1.0
   NADH + H+ + 11-methyl-trans-dodec-2-enoyl-ACP → NAD + 11-methyl-dodecanoyl-ACP  (cytosol)

76. 11-methyl-dodecanoyl-ACP:malonyl-[acyl-carrier-protein] C-acyltransferase (decarboxylating), EC 2.3.1.0
   Malonyl-acyl-carrierprotein- + 11-methyl-dodecanoyl-ACP → CO2 + ACP + 13-methyl-3-oxo-tetra-decanoyl-ACP  (cytosol)

77. 13-methyl-3-oxo-tetra-decanoyl-ACP:NADP+ oxidoreductase, EC 1.1.1.0
   NADPH + H+ + 13-methyl-3-oxo-tetra-decanoyl-ACP → NADP + 13-methyl-3-hydroxy-tetra-decanoyl-ACP  (cytosol)

78. 13-methyl-3-hydroxy-tetra-decanoyl-ACP hydro-lyase, EC 4.2.1.0
   13-methyl-3-hydroxy-tetra-decanoyl-ACP → H2O + 13-methyl-trans-tetra-dec-2-enoyl-ACP  (cytosol)

79. 13-methyl-trans-tetra-dec-2-enoyl-ACP:NAD+ oxidoreductase (A-specific), EC 1.3.1.0
   NADH + H+ + 13-methyl-trans-tetra-dec-2-enoyl-ACP → NAD + 13-methyl-tetra-decanoyl-ACP  (cytosol)

80. 13-methyl-tetra-decanoyl-ACP:malonyl-[acyl-carrier-protein] C-acyltransferase (decarboxylating), EC 2.3.1.0
   Malonyl-acyl-carrierprotein- + 13-methyl-tetra-decanoyl-ACP → CO2 + ACP + 15-methyl-3-oxo-hexa-decanoyl-ACP  (cytosol)

81. 15-methyl-3-oxo-hexa-decanoyl-ACP:NADP+ oxidoreductase, EC 1.1.1.0
   NADPH + H+ + 15-methyl-3-oxo-hexa-decanoyl-ACP → NADP + 15-methyl-3-hydroxy-hexa-decanoyl-ACP  (cytosol)

82. 15-methyl-3-hydroxy-hexa-decanoyl-ACP hydro-lyase, EC 4.2.1.0
   15-methyl-3-hydroxy-hexa-decanoyl-ACP → H2O + 15-methyl-trans-hexa-dec-2-enoyl-ACP  (cytosol)

83. 15-methyl-trans-hexa-dec-2-enoyl-ACP:NADP+ oxidoreductase (A-specific), EC 1.3.1.0
   NADPH + H+ + 15-methyl-trans-hexa-dec-2-enoyl-ACP → NADP + 15-methyl-hexa-decanoyl-ACP  (cytosol)

84. 15-methyl-hexa-decanoyl-ACP:[acyl-carrier-protein] transferase, EC 2.3.1.0
   CoA + 2 H+ + 15-methyl-hexa-decanoyl-ACP → fa11coa + ACP  (cytosol)

85. isoheptadecanoyl-glycerol-3-phosphate O-acyltransferase, EC 2.3.1.15
   Glycerol-3-phosphate + fa11coa → CoA + 1-isoheptadecanoyl-sn-glycerol 3-phosphate  (cytosol)
   Genes: plsX [MBOVPG45_RS02590] and plsY [MBOVPG45_RS02245]

86. isoheptadecanoyl-1-acylglycerol-3-phosphate O-acyltransferase, EC 2.3.1.51
   fa11coa + 1-isoheptadecanoyl-sn-glycerol 3-phosphate → CoA + H+ + 1,2-diisoheptadecanoyl-sn-glycerol 3-phosphate  (cytosol)
   Genes: MBOVPG45_RS04160

87. isoheptadecanoyl-phosphatidate cytidylyltransferase, EC 2.7.7.41
   CTP + 1,2-diisoheptadecanoyl-sn-glycerol 3-phosphate ⇌ PPi + H+ + CDP-1,2-diisoheptadecanoylglycerol  (cytosol)
   Genes: MBOVPG45_RS03935

88. isoheptadecanoyl-CDPdiacylglycerol:sn-glycerol-3-phosphate 3-phosphatidyltransferase, EC 2.7.8.5
   Glycerol-3-phosphate + CDP-1,2-diisoheptadecanoylglycerol ⇌ CMP + Diisoheptadecanoylphosphatidylglycerophosphate  (cytosol)
   Genes: pgsA [MBOVPG45_RS03930]

89. isoheptadecanoyl-Phosphatidylglycerophosphate phosphohydrolase, EC 3.1.3.27
   H2O + Diisoheptadecanoylphosphatidylglycerophosphate → Phosphate + H+ + Diisoheptadecanoylphosphatidylglycerol  (cytosol)

90. isoheptadecanoyl-cardiolipin synthase
   2 Diisoheptadecanoylphosphatidylglycerol → Glycerol + Isoheptadecanoylcardiolipin (B. subtilis)  (cytosol)

91. isoheptadecanoyl-CDPdiacylglycerol-serine O-phosphatidyltransferase, EC 2.7.8.8
   L-Serine + CDP-1,2-diisoheptadecanoylglycerol → CMP + 2 H+ + Diisoheptadecanoylphosphatidylserine  (cytosol)

92. isoheptadecanoyl-phosphatidylserine decarboxylase, EC 4.1.1.65
   2 H+ + Diisoheptadecanoylphosphatidylserine → CO2 + Diisoheptadecanoylphosphatidylethanolamine  (cytosol)

93. 4-methyl-3-oxo-hexanoyl-ACP:NADP+ oxidoreductase, EC 1.1.1.0
   NADPH + H+ + 4-methyl-3-oxo-hexanoyl-ACP → NADP + 4-methyl-3-hydroxy-hexanoyl-ACP  (cytosol)

94. 4-methyl-3-hydroxy-hexanoyl-ACP hydro-lyase, EC 4.2.1.0
   4-methyl-3-hydroxy-hexanoyl-ACP → H2O + 4-methyl-trans-hex-2-enoyl-ACP  (cytosol)

95. 4-methyl-trans-hex-2-enoyl-ACP:NADP+ oxidoreductase (A-specific), EC 1.3.1.0
   NADPH + H+ + 4-methyl-trans-hex-2-enoyl-ACP → NADP + 4-methyl-hexanoyl-ACP  (cytosol)

96. 4-methyl-hexanoyl-ACP:malonyl-[acyl-carrier-protein] C-acyltransferase (decarboxylating), EC 2.3.1.0
   Malonyl-acyl-carrierprotein- + 4-methyl-hexanoyl-ACP → CO2 + ACP + 6-methyl-3-oxo-octanoyl-ACP  (cytosol)

97. 6-methyl-3-oxo-octanoyl-ACP:NADP+ oxidoreductase, EC 1.1.1.0
   NADPH + H+ + 6-methyl-3-oxo-octanoyl-ACP → NADP + 6-methyl-3-hydroxy-octanoyl-ACP  (cytosol)

98. 6-methyl-3-hydroxy-octanoyl-ACP hydro-lyase, EC 4.2.1.0
   6-methyl-3-hydroxy-octanoyl-ACP → H2O + 6-methyl-trans-oct-2-enoyl-ACP  (cytosol)

99. 6-methyl-trans-oct-2-enoyl-ACP:NAD+ oxidoreductase (A-specific), EC 1.3.1.0
   NADH + H+ + 6-methyl-trans-oct-2-enoyl-ACP → NAD + 6-methyl-octanoyl-ACP  (cytosol)

100. 6-methyl-octanoyl-ACP:malonyl-[acyl-carrier-protein] C-acyltransferase (decarboxylating), EC 2.3.1.0
   Malonyl-acyl-carrierprotein- + 6-methyl-octanoyl-ACP → CO2 + ACP + 8-methyl-3-oxo-decanoyl-ACP  (cytosol)

101. 8-methyl-3-oxo-decanoyl-ACP:NADP+ oxidoreductase, EC 1.1.1.0
   NADPH + H+ + 8-methyl-3-oxo-decanoyl-ACP → NADP + 8-methyl-3-hydroxy-decanoyl-ACP  (cytosol)

102. 8-methyl-3-hydroxy-decanoyl-ACP hydro-lyase, EC 4.2.1.0
   8-methyl-3-hydroxy-decanoyl-ACP → H2O + 8-methyl-trans-dec-2-enoyl-ACP  (cytosol)

103. 8-methyl-trans-dec-2-enoyl-ACP:NAD+ oxidoreductase (A-specific), EC 1.3.1.0
   NADH + H+ + 8-methyl-trans-dec-2-enoyl-ACP → NAD + 8-methyl-decanoyl-ACP  (cytosol)

104. 8-methyl-decanoyl-ACP:malonyl-[acyl-carrier-protein] C-acyltransferase (decarboxylating), EC 2.3.1.0
   Malonyl-acyl-carrierprotein- + 8-methyl-decanoyl-ACP → CO2 + ACP + 10-methyl-3-oxo-dodecanoyl-ACP  (cytosol)

105. 10-methyl-3-oxo-dodecanoyl-ACP:NADP+ oxidoreductase, EC 1.1.1.0
   NADPH + H+ + 10-methyl-3-oxo-dodecanoyl-ACP → NADP + 10-methyl-3-hydroxy-dodecanoyl-ACP  (cytosol)

106. 10-methyl-3-hydroxy-dodecanoyl-ACP hydro-lyase, EC 4.2.1.0
   10-methyl-3-hydroxy-dodecanoyl-ACP → H2O + 10-methyl-trans-dodec-2-enoyl-ACP  (cytosol)

107. 10-methyl-trans-dodec-2-enoyl-ACP:NADP+ oxidoreductase (A-specific), EC 1.3.1.0
   NADPH + H+ + 10-methyl-trans-dodec-2-enoyl-ACP → NADP + 10-methyl-dodecanoyl-ACP  (cytosol)

108. 10-methyl-dodecanoyl-ACP:malonyl-[acyl-carrier-protein] C-acyltransferase (decarboxylating), EC 2.3.1.0
   Malonyl-acyl-carrierprotein- + 10-methyl-dodecanoyl-ACP → CO2 + ACP + 12-methyl-3-oxo-tetra-decanoyl-ACP  (cytosol)

109. 12-methyl-3-oxo-tetra-decanoyl-ACP:NADP+ oxidoreductase, EC 1.1.1.0
   NADPH + H+ + 12-methyl-3-oxo-tetra-decanoyl-ACP → NADP + 12-methyl-3-hydroxy-tetra-decanoyl-ACP  (cytosol)

110. 12-methyl-3-hydroxy-tetra-decanoyl-ACP hydro-lyase, EC 4.2.1.0
   12-methyl-3-hydroxy-tetra-decanoyl-ACP → H2O + 12-methyl-trans-tetra-dec-2-enoyl-ACP  (cytosol)

111. 12-methyl-trans-tetra-dec-2-enoyl-ACP:NAD+ oxidoreductase (A-specific), EC 1.3.1.0
   NADH + H+ + 12-methyl-trans-tetra-dec-2-enoyl-ACP → NAD + 12-methyl-tetra-decanoyl-ACP  (cytosol)

112. 12-methyl-tetra-decanoyl-ACP:malonyl-[acyl-carrier-protein] C-acyltransferase (decarboxylating), EC 2.3.1.0
   Malonyl-acyl-carrierprotein- + 12-methyl-tetra-decanoyl-ACP → CO2 + ACP + 14-methyl-3-oxo-hexa-decanoyl-ACP  (cytosol)

113. 14-methyl-3-oxo-hexa-decanoyl-ACP:NADP+ oxidoreductase, EC 1.1.1.0
   NADPH + H+ + 14-methyl-3-oxo-hexa-decanoyl-ACP → NADP + 14-methyl-3-hydroxy-hexa-decanoyl-ACP  (cytosol)

114. 14-methyl-3-hydroxy-hexa-decanoyl-ACP hydro-lyase, EC 4.2.1.0
   14-methyl-3-hydroxy-hexa-decanoyl-ACP → H2O + 14-methyl-trans-hexa-dec-2-enoyl-ACP  (cytosol)

115. 14-methyl-trans-hexa-dec-2-enoyl-ACP:NADP+ oxidoreductase (A-specific), EC 1.3.1.0
   NADPH + H+ + 14-methyl-trans-hexa-dec-2-enoyl-ACP → NADP + 14-methyl-hexa-decanoyl-ACP  (cytosol)

116. 14-methyl-hexa-decanoyl-ACP:[acyl-carrier-protein] transferase, EC 2.3.1.0
   CoA + 2 H+ + 14-methyl-hexa-decanoyl-ACP → fa12coa + ACP  (cytosol)

117. anteisoheptadecanoyl-1-acylglycerol-3-phosphate O-acyltransferase, EC 2.3.1.51
   fa12coa + 1-anteisoheptadecanoyl-sn-glycerol 3-phosphate → CoA + H+ + 1,2-dianteisoheptadecanoyl-sn-glycerol 3-phosphate  (cytosol)
   Genes: MBOVPG45_RS04160

118. anteisoheptadecanoyl-phosphatidate cytidylyltransferase, EC 2.7.7.41
   CTP + 1,2-dianteisoheptadecanoyl-sn-glycerol 3-phosphate ⇌ PPi + H+ + CDP-1,2-dianteisoheptadecanoylglycerol  (cytosol)
   Genes: MBOVPG45_RS03935

119. anteisoheptadecanoyl-CDPdiacylglycerol:sn-glycerol-3-phosphate 3-phosphatidyltransferase, EC 2.7.8.5
   Glycerol-3-phosphate + CDP-1,2-dianteisoheptadecanoylglycerol ⇌ CMP + Dianteisoheptadecanoylphosphatidylglycerophosphate  (cytosol)
   Genes: pgsA [MBOVPG45_RS03930]

120. anteisoheptadecanoyl-Phosphatidylglycerophosphate phosphohydrolase, EC 3.1.3.27
   H2O + Dianteisoheptadecanoylphosphatidylglycerophosphate → Phosphate + H+ + Dianteisoheptadecanoylphosphatidylglycerol  (cytosol)

121. anteisoheptadecanoyl-cardiolipin synthase
   2 Dianteisoheptadecanoylphosphatidylglycerol → Glycerol + Anteisoheptadecanoylcardiolipin (B. subtilis)  (cytosol)

122. anteisoheptadecanoyl-CDPdiacylglycerol-serine O-phosphatidyltransferase, EC 2.7.8.8
   L-Serine + CDP-1,2-dianteisoheptadecanoylglycerol → CMP + 2 H+ + Dianteisoheptadecanoylphosphatidylserine  (cytosol)

123. anteisoheptadecanoyl-phosphatidylserine decarboxylase, EC 4.1.1.65
   2 H+ + Dianteisoheptadecanoylphosphatidylserine → CO2 + Dianteisoheptadecanoylphosphatidylethanolamine  (cytosol)

124. anteisoheptadecanoyl-glycerol-3-phosphate O-acyltransferase, EC 2.3.1.15
   Glycerol-3-phosphate + fa12coa → CoA + 1-anteisoheptadecanoyl-sn-glycerol 3-phosphate  (cytosol)
   Genes: plsX [MBOVPG45_RS02590] and plsY [MBOVPG45_RS02245]

125. rxn12008, EC 2.5.1.-
   Isopentenyldiphosphate + all-trans-Heptaprenyl diphosphate → PPi + H+ + Farnesylfarnesylgeraniol  (cytosol)

126. 2-octaprenyl-6-methoxyphenol hydroxylase
   O2 + 2-Octaprenyl-6-methoxyphenol → H2O + 2-Octaprenyl-6-methoxy-1,4-benzoquinone  (cytosol)

127. citrate oxaloacetate-lyase (forming acetate from the pro-S carboxymethyl group of citrate), EC 4.1.3.6
   Acetate + Oxaloacetate → Citrate  (cytosol)

128. citrate hydroxymutase, EC 4.2.1.3
   Citrate → Isocitrate  (cytosol)

129. (S)-2-Aceto-2-hydroxybutanoate pyruvate-lyase (carboxylating), EC 2.2.1.6
   2-Oxobutyrate + 2-Hydroxyethyl-ThPP → TPP + 2-Aceto-2-hydroxybutanoate  (cytosol)

130. (3R)-3-Hydroxypalmitoyl-[acyl-carrier-protein] hydro-lyase
   H2O + Tetradecenoyl-ACP → HMA  (cytosol)

131. Nucleoside triphosphatase
   3 Phosphate + 3 H+ + Deoxyguanosine → 3 H2O + dGTP  (cytosol)

132. coproporphyrinogen oxidase
   2 O2 + 2 H+ + CoproporphyrinogenIII → 2 CO2 + 2 H2O2 + ProtoporphyrinogenIX  (cytosol)

133. 4-hydroxy-benzyl-alcohol dehydrogenase
   NAD + 4-Hydroxy-benzylalcohol → NADH + H+ + p-Hydroxybenzaldehyde  (cytosol)

134. Enoyl-CoA hydratase/aldolase
   Acetyl-CoA + p-Hydroxybenzaldehyde → H2O + 4-Coumaroyl-CoA  (cytosol)

135. Allantoin amidohydrolase, EC 3.5.2.5
   Allantoate → H2O + Allantoin  (cytosol)

136. L-Arginine,NADPH:oxygen oxidoreductase (nitric-oxide-forming), EC 1.14.13.39
   2 H2O + NADP + H+ + 2 Citrulline + 2 NO → NADPH + 3 O2 + 2 L-Arginine  (cytosol)

137. stearoyl-cardiolipin synthase
   2 Phosphatidylglycerol dioctadecanoyl → Glycerol + Stearoylcardiolipin (B. subtilis)  (cytosol)

138. ATP:D-arabinose 5-phosphotransferase, EC 2.7.1.54
   ADP + H+ + D-Arabinose5-phosphate → ATP + D-Arabinose  (cytosol)

139. 3-deoxy-D-manno-octulosonate D-arabinose-lyase (pyruvate-forming), EC 4.1.2.23
   Pyruvate + D-Arabinose → KDO  (cytosol)

140. rxn00050, EC 1.14.13.-
   2 Hydantoin-propionate → O2 + 2 H+ + 2 4-Imidazolone-5-propanoate  (cytosol)

141. 2-Aminobenzoate carboxy-lyase, EC 4.1.1.24
   H+ + Anthranilate → CO2 + Aniline  (cytosol)

142. 4-Aminobenzoate carboxy-lyase, EC 4.1.1.24
   CO2 + Aniline → H+ + ABEE  (cytosol)

143. 4-amino-5-hydroxymethyl-2-methylpyrimidine synthetase
   H2O + AIR → 0.5 O2 + Phosphate + H+ + Glycolaldehyde + Toxopyrimidine  (cytosol)

144. 2-Deoxyuridine,2-oxoglutarate:oxygen oxidoreductase (2'-hydroxylating), EC 1.14.11.3
   CO2 + Succinate + Uridine → O2 + 2-Oxoglutarate + Deoxyuridine  (cytosol)

145. menaquinone biosynthesis protein-related, EC 2.5.1.64, 4.1.1.71, 4.1.3.-
   2-Oxoglutarate + H+ + Isochorismate → CO2 + Pyruvate + SHCHC  (cytosol)

146. D-alanine:oxygen oxidoreductase (deaminating), EC 1.4.3.19, 1.4.3.3
   NH3 + Pyruvate + H2O2 → H2O + O2 + D-Alanine  (cytosol)

147. 2-Acetolactate pyruvate-lyase (carboxylating), EC 2.2.1.6
   Pyruvate + 2-Hydroxyethyl-ThPP → TPP + ALCTT  (cytosol)

148. rxn12060
   2 S-Adenosyl-homocysteine + 2 H+ + Theophylline → 2 S-Adenosyl-L-methionine + XAN  (cytosol)

149. Spermidine synthase
   S-Adenosyl-L-methionine + Putrescine → CO2 + 5-Methylthioadenosine + Spermidine  (cytosol)

150. 2-octaprenylphenol hydroxylase
   O2 + 2 2-Octaprenylphenol → 2 2-Octaprenyl-6-hydroxyphenol  (cytosol)

151. Nitrogen:(NAD) oxidoreductase (N2O-forming), EC 1.7.99.6
   H2O + NAD + N2 → NADH + H+ + Nitrous oxide  (cytosol)

152. peptide-methionine:thioredoxin-disulfide S-oxidoreductase, EC 1.8.4.12
   H2O + trdox + Peptide-L-methionine ⇌ trdrd + Peptide-L-methionine (R)-S-oxide  (cytosol)
   Genes: MBOVPG45_RS02015

153. hydrogen peroxide reductase (thioredoxin), EC 1.11.1.-
   H2O2 + trdrd → 2 H2O + trdox  (cytosol)
   Genes: MBOVPG45_RS04260

154. acetyl-phosphate ammonia:thioredoxin disulfide oxidoreductase(glycine-forming), EC 1.21.4.2
   H2O + NH3 + Acetylphosphate + trdox → Phosphate + Glycine + H+ + trdrd  (cytosol)

Genes: scpB, MBOVPG45_RS02580, holA, MBOVPG45_RS02680, MBOVPG45_RS03870, MBOVPG45_RS01940, topA, ligA, dnaX, MBOVPG45_RS02270, MBOVPG45_RS00010, parC, gyrA, MBOVPG45_RS04155, dnaG, MBOVPG45_RS04255, MBOVPG45_RS03385, dnaA, parE, map, MBOVPG45_RS03975, MBOVPG45_RS01080, MBOVPG45_RS00625, pgsA, plsX, plsY, MBOVPG45_RS03935, MBOVPG45_RS04160, gmk, rnpA, rnc, rpoB, trmD, rpoC, MBOVPG45_RS01465, MBOVPG45_RS02740, nusA, rpsH, rpsE, lysS, MBOVPG45_RS00380, rpsB, tilS, MBOVPG45_RS00740, rpmA, pheS, rpsC, rplD, metG, alaS, rplC, rplP, rpsG, rplL, rplO, aspS, rplQ, rpsD, rpsO, MBOVPG45_RS04135, MBOVPG45_RS01370, rpsR, ileS, MBOVPG45_RS00205, rpsP, rplW, MBOVPG45_RS02255, rpmH, rplI, rplS, rpmE, gatB, rpmG, rpsM, rpsF, rpsL, rplB, rpsJ, tyrS, rplR, trpS, rpsK, rplE, gltX, rplV, serS, rpsI, rplA, rplU, rplT, asnS, rpsS, rpmC, fmt, rpmI, thrS, rplF, rpsQ, rpmF, rplN, hisS, rplX, rplJ, rpmB, rplM, argS, rpmJ, rpsT, MBOVPG45_RS02015, MBOVPG45_RS02030, MBOVPG45_RS02035, lpdA, MBOVPG45_RS04260